# Cardiolipin Biosynthesis CL(22:6(4Z,7Z,10Z,13Z,16Z,19Z)/18:4(6Z,9Z,12Z,15Z)/16:0/16:1(9Z)) (SMP0327558)

Organism: Mus musculus
Category: Metabolite Pathway / Metabolic

## Description
Cardiolipin (CL) is an important component of the inner mitochondrial membrane where it constitutes about 20% of the total lipid composition. It is essential for the optimal function of numerous enzymes that are involved in mitochondrial energy metabolism (Wikipedia). Cardiolipin biosynthesis occurs mainly in the mitochondria, but there also exists an alternative synthesis route for CDP-diacylglycerol that takes place in the endoplasmic reticulum. This second route may supplement this pathway. All membrane-localized enzymes are coloured dark green in the image. First, dihydroxyacetone phosphate (or glycerone phosphate) from glycolysis is used by the cytosolic enzyme glycerol-3-phosphate dehydrogenase [NAD(+)] to synthesize sn-glycerol 3-phosphate. Second, the mitochondrial outer membrane enzyme glycerol-3-phosphate acyltransferase esterifies an acyl-group to the sn-1 position of sn-glycerol 3-phosphate to form 1-acyl-sn-glycerol 3-phosphate (lysophosphatidic acid or LPA). Third, the enzyme 1-acyl-sn-glycerol-3-phosphate acyltransferase converts LPA into phosphatidic acid (PA or 1,2-diacyl-sn-glycerol 3-phosphate) by esterifying an acyl-group to the sn-2 position of the glycerol backbone. PA is then transferred to the inner mitochondrial membrane to continue cardiolipin synthesis. Fourth, magnesium-dependent phosphatidate cytidylyltransferase catalyzes the conversion of PA into CDP-diacylglycerol. Fifth, CDP-diacylglycerol--glycerol-3-phosphate 3-phosphatidyltransferase synthesizes phosphatidylglycerophosphate (PGP). Sixth, phosphatidylglycerophosphatase and protein-tyrosine phosphatase dephosphorylates PGP to form phosphatidylglycerol (PG). Last, cardiolipin synthase catalyzes the synthesis of cardiolipin by transferring a phosphatidyl group from a second CDP-diacylglycerol to PG. It requires a divalent metal cation cofactor.

## References
PMID 3027100, PMID 3755721, PMID 3015943, PMID 1721057, PMID 16682971, PMID 16141072